Human_S_4_DEF (opencobra/cobratoolbox): Tetrahydrobiopterin
Organism: Homo sapiens
9 reactions.

1. GTP cyclohydrolase I (GTPCI), EC 3.5.4.16
   GTP + H2O => 2-Amino-4-hydroxy-6-(erythro-1,2,3-trihydroxypropyl)dihydropteridine triphosphate + Formate + H+  (cytosol)

2. 6-pyruvoyltetrahydropterin synthase (PTHPS), EC 4.2.3.12
   2-Amino-4-hydroxy-6-(erythro-1,2,3-trihydroxypropyl)dihydropteridine triphosphate => 6-Pyruvoyl-5,6,7,8-tetrahydropterin + Inorganic triphosphate  (cytosol)

3. Sepiapterin reductase (SPR), EC 1.1.1.153
   6-Pyruvoyl-5,6,7,8-tetrahydropterin + 2 H+ + 2 NADPH => 2 NADP+ + Tetrahydrobiopterin  (cytosol)

4. GTP cyclohydrolase I, nuclear (GTPCIn), EC 3.5.4.16
   GTP + H2O => 2-Amino-4-hydroxy-6-(erythro-1,2,3-trihydroxypropyl)dihydropteridine triphosphate + Formate + H+  (nucleus)

5. 6-pyruvoyltetrahydropterin synthase, nuclear (PTHPSn), EC 4.2.3.12
   2-Amino-4-hydroxy-6-(erythro-1,2,3-trihydroxypropyl)dihydropteridine triphosphate => 6-Pyruvoyl-5,6,7,8-tetrahydropterin + Inorganic triphosphate  (nucleus)

6. Sepiapterin reductase, nuclear (SPRn), EC 1.1.1.153
   6-Pyruvoyl-5,6,7,8-tetrahydropterin + 2 H+ + 2 NADPH => 2 NADP+ + Tetrahydrobiopterin  (nucleus)

7. Tetrahydrobiopterin-4a-carbinolamine dehydratase (THBPT4ACAMDASE)
   Tetrahydrobiopterin-4a-carbinolamine => 6,7-Dihydrobiopterin + H2O  (cytosol)

8. 6,7-dihydropteridine reductase (DHPR), EC 1.5.1.34
   6,7-Dihydrobiopterin + H+ + NADH => NAD+ + Tetrahydrobiopterin  (cytosol)

9. 6,7-dihydropteridine reduction (DHPR2)
   5-Methyltetrahydrofolate + 6,7-Dihydrobiopterin => H+ + 5,10-Methylenetetrahydrofolate + Tetrahydrobiopterin  (cytosol)